A KEGG organism pathway
Organism: Enterobacter sp. SES19 (Prokaryotes > Bacteria > Enterobacteria > Enterobacter)
Genes are placed on KEGG's reference pathway by orthology. The organism may not use every step.
Only part of this genome's gene assignments is listed here.

## Genes
  ebgA (GXP72_16725): evolved beta-galactosidase subunit alpha [K12111; EC 3.2.1.23]

This pathway is Other glycan degradation - Enterobacter sp. SES19.
KEGG pathway ente00511
Class: Metabolism > Glycan biosynthesis and metabolism
